A KEGG organism pathway
Organism: Thermococcus sp. P6 (Prokaryotes > Archaea > Methanobacteriota > Thermococcus)
Derived from the reference map by orthology, which does not show that the pathway is active here.

[Reactions]
* Selenate => Adenylyl selenate. ATP + Selenate <=> Diphosphate + Adenylyl selenate (R04929, EC 2.7.7.4). Catalysed by sulfate adenylyltransferase: A3L12_02895.
* L-Selenomethionine => Selenomethionyl-tRNA(Met). ATP + L-Selenomethionine + tRNA(Met) <=> AMP + Diphosphate + Selenomethionyl-tRNA(Met) (R04773, EC 6.1.1.10). Catalysed by methionyl-tRNA synthetase: A3L12_05355.
* Selenite => Hydrogen selenide. Hydrogen selenide + 3 NADP+ + 3 H2O <=> Selenite + 3 NADPH + 5 H+ (R03596, EC 1.8.1.9). Catalysed by thioredoxin reductase (NADPH): A3L12_04550.
* Methylselenic acid => Methaneselenol. 2 NADPH + 2 H+ + Methylselenic acid <=> 2 NADP+ + 2 H2O + Methaneselenol (R09372, EC 1.8.1.9). Catalysed by thioredoxin reductase (NADPH): A3L12_04550.

This pathway is Selenocompound metabolism - Thermococcus sp. P6.
KEGG pathway thy00450
Class: Metabolism > Metabolism of other amino acids
